# Quorum sensing - Salmonella enterica subsp. enterica serovar Agona 24249
KEGG pathway sens02024
Organism: Salmonella enterica subsp. enterica serovar Agona 24249 (Prokaryotes > Bacteria > Enterobacteria > Salmonella)
Derived from the reference map by orthology, which does not show that the pathway is active here.
Class: Cellular Processes > Cellular community - prokaryotes

[Interactions and regulation (reference wiring, genes placed by orthology)]
- Q786_15475 [qseC] activates Q786_15470 [qseB], Q786_03460 [kdpE] and Q786_12685 [glrR] by phosphorylation.
- Q786_15470 [qseB] induces expression of Q786_05575 [flhD] and Q786_05580 [flhC].
- Q786_12695 [glrK] activates Q786_12685 [glrR] by phosphorylation.
- Q786_13540 [luxS] is linked to R-THMF (relation type not given).
- R-THMF is linked to Q786_20000 [lsrR] (relation type not given).
- Q786_20000 [lsrR] represses expression of Q786_20005 [lsrA], Q786_20015 [lsrB], Q786_20010 [lsrC], Q786_20020 [lsrF], Q786_20025 [lsrG], Q786_19995 [lsrK] and Q786_20000 [lsrR].
- Q786_05460 [sdiA] induces expression of Q786_11645 [gadC].
- Q786_06685 [gmr] acts indirectly on Q786_13035 [bapA].
- Q786_16900 [crp]/Q786_19160 [crp] induces expression of Q786_20810 [zur].

[Genes]
- Q786_13540: S-ribosylhomocysteinase [K07173; EC 4.4.1.21]
- hfq (Q786_21475): RNA-binding protein Hfq [K03666]
- Q786_06575: anthranilate synthase subunit I [K01657; EC 4.1.3.27]
- Q786_03685: phospho-2-dehydro-3-deoxyheptonate aldolase [K01626; EC 2.5.1.54]
- Q786_08520: phospho-2-dehydro-3-deoxyheptonate aldolase [K01626; EC 2.5.1.54]
- Q786_12945: phospho-2-dehydro-3-deoxyheptonate aldolase [K01626; EC 2.5.1.54]
- Q786_15475: sensor protein QseC [K07645; EC 2.7.13.3]
- Q786_15470: transcriptional regulator [K07666]
- Q786_12695: sensory histidine kinase [K07711; EC 2.7.13.3]
- Q786_12685: response regulator [K07715]
- Q786_05575: transcriptional activator FlhD [K02403]
- Q786_05580: AraC family transcriptional regulator [K02402]
- Q786_03460: transcriptional regulator [K07667]
- Q786_05460: transcriptional regulator [K07782]
- Q786_11645: amino acid transporter [K20265]
- Q786_20015: autoinducer [K10555]
- Q786_20010: ABC transporter permease [K10556]
- Q786_20005: sugar ABC transporter [K10558]
- Q786_19995: autoinducer kinase [K11216; EC 2.7.1.189]
- Q786_20000: transcriptional regulator [K11531]
- Q786_20020: aldolase [K08321; EC 2.3.1.245]
- Q786_20025: autoinducer-2 (AI-2) modifying protein LsrG [K11530; EC 5.3.1.32]
- Q786_17395: amino acid ABC transporter substrate-binding protein [K01999]
- Q786_17405: amino acid ABC transporter substrate-binding protein [K01999]
- Q786_17390: branched-chain amino acid transporter permease subunit LivH [K01997]
- livM (Q786_17385): leucine/isoleucine/valine transporter permease subunit [K01998]
- livG (Q786_17380): amino acid ABC transporter ATP-binding protein [K01995]
- livF (Q786_17375): amino acid ABC transporter ATP-binding protein [K01996]
- rcsA (Q786_05300): colanic acid capsular biosynthesis activation protein [K07781]
- Q786_06685: RNase II stability modulator [K14051; EC 3.1.4.52]
- Q786_13035: large repetitive protein [K20276]
- Q786_06095: long-chain fatty acid--CoA ligase [K01897; EC 6.2.1.3]
- Q786_09925: AMP-binding protein [K01897; EC 6.2.1.3]
- Q786_16900: transcriptional regulator [K10914]
- Q786_19160: CarD family transcriptional regulator [K10914]
- Q786_20810: transcriptional regulator [K09823]
- ribA (Q786_06640): GTP cyclohydrolase II [K01497; EC 3.5.4.25]
- ribD (Q786_02040): diaminohydroxyphosphoribosylaminopyrimidine deaminase [K11752; EC 3.5.4.26, 1.1.1.193]
- Q786_07270: membrane protein [K09936]
- Q786_17325: membrane protein [K09936]
- Q786_01720: multidrug transporter [K18139]
- Q786_10780: multidrug resistance outer membrane protein MdtQ [K18139]
- Q786_06455: peptide ABC transporter substrate-binding protein [K15580]
- Q786_06800: peptide ABC transporter substrate-binding protein [K15580]
- oppB (Q786_06460): peptide ABC transporter permease [K15581]
- Q786_06465: peptide ABC transporter permease [K15582]
- oppD (Q786_06470): peptide ABC transporter ATP-binding protein [K15583]
- Q786_06475: peptide ABC transporter ATP-binding protein [K10823]
- Q786_08980: nickel ABC transporter substrate-binding protein [K02035]
- Q786_08975: peptide ABC transporter permease [K02033]
- Q786_08970: peptide ABC transporter permease [K02034]
- Q786_08965: peptide ABC transporter ATP-binding protein [K02031]
- Q786_08960: peptide ABC transporter ATP-binding protein [K02032]
- Q786_18825: membrane protein insertase [K03217]
- secE (Q786_20320): preprotein translocase subunit SecE [K03073]
- Q786_16045: Preprotein translocase subunit SecG [K03075]
- secY (Q786_16670): preprotein translocase subunit SecY [K03076]
- yajC (Q786_02000): preprotein translocase subunit YajC [K03210]
- secA (Q786_00680): preprotein translocase subunit SecA [K03070; EC 7.4.2.8]
- Q786_17425: cell division protein FtsY [K03110]
- Q786_18095: preprotein translocase subunit SecB [K03071]
- Q786_12980: signal recognition particle protein Srp54 [K03106; EC 3.6.5.4]
